Transport, Outer Membrane in Geobacter metallireducens GS-15
Subsystem of Geobacter metallireducens GS-15 (matthiaskoenig/cy3sbml), a genome-scale metabolic model of Geobacter metallireducens GS-15. It holds 25 reactions.
The model file names no subsystems; reactions are grouped by the subsystem or pathway that their identifiers have in BiGG, VMH, KEGG or MetaCyc, so a group may be only a fragment of its pathway.

1. 2-oxobutanoate transport via diffusion (extracellular to periplasm)
   2-Oxobutanoate [extracellular] <=> 2-Oxobutanoate [periplasm]

2. 3-methylbutanoic acid transport via diffusion (extracellular to periplasm)
   3-Methylbutanoic acid [extracellular] <=> 3-Methylbutanoic acid [periplasm]

3. 4-hydroxybenzaldehyde transport via diffusion (extracellular to periplasm)
   4-Hydroxybenzaldehyde [extracellular] <=> 4-Hydroxybenzaldehyde [periplasm]

4. 4-Hydroxybenzoate transport (extracellular)
   4-Hydroxybenzoate [extracellular] <=> 4-Hydroxybenzoate [periplasm]

5. Arsenate transporter (extracellular to periplasm)
   arsenate [extracellular] <=> arsenate [periplasm]

6. butanol transport via diffusion (extracellular to periplasm)
   butanol [extracellular] <=> butanol [periplasm]

7. benzyl alcohol transport via diffusion (extraorganism to periplasm)
   Benzyl alcohol [periplasm] <=> Benzyl alcohol [extracellular]

8. Benzaldehyde transport via diffusion (Extra-organism to periplasm)
   Benzaldehyde [periplasm] <=> Benzaldehyde [extracellular]

9. Benzoate transport via diffusion (extracellular to periplasm)
   Benzoate [extracellular] <=> Benzoate [periplasm]

10. cromate transport via diffusion (extracellular to periplasm)
   chromate [extracellular] <=> chromate [periplasm]

11. Fatty acid (dodecanoate) transport via facilitated irreversible diffusion (extracellular to periplasm)
   Dodecanoate (n-C12:0) [extracellular] => Dodecanoate (n-C12:0) [periplasm]

12. Guanine transport via diffusion (extracellular to periplasm)
   Guanine [extracellular] <=> Guanine [periplasm]

13. Hexadecanoate transport via facilitated irreversible diffusion (extracellular to periplasm)
   Hexadecanoate (n-C16:0) [extracellular] => Hexadecanoate (n-C16:0) [periplasm]

14. Hexadecenoate transport via facilitated irreversible diffusion (extracellular to periplasm)
   Hexadecenoate (n-C16:1) [extracellular] => Hexadecenoate (n-C16:1) [periplasm]

15. Isobutyrate transport via diffusion (extracellular to periplasm)
   Isobutyrate [extracellular] <=> Isobutyrate [periplasm]

16. L-cysteate transport via ABC system (extracellular to periplasm)
   L-Cysteate [extracellular] <=> L-Cysteate [periplasm]

17. Nitrogen exchange, diffusion (extra-organism to periplasm)
   nitrogen [extracellular] <=> nitrogen [periplasm]

18. Octadecanoate transport via facilitated irreversible diffusion (extracellular to periplasm)
   octadecanoate (n-C18:0) [extracellular] => octadecanoate (n-C18:0) [periplasm]

19. Octadecenoate (n-C18:1) transport via facilitated irreversible diffusion (extracellular to periplasm)
   octadecenoate (n-C18:1) [extracellular] => octadecenoate (n-C18:1) [periplasm]

20. Oxalate:Formate antiporter (extracellular to periplasm)
   Oxalate [extracellular] <=> Oxalate [periplasm]

21. propanol transport via diffusion (extracellular to periplasm)
   1-Propanol [extracellular] <=> 1-Propanol [periplasm]

22. pentanoate transport via diffusion (extracellular to periplasm)
   Pentanoate [extracellular] <=> Pentanoate [periplasm]

23. Toluene  outer membrane porin transport
   Toluene [extracellular] <=> Toluene [periplasm]

24. Tetradecanoate transport via facilitated irreversible diffusion (extracellular to periplasm)
   tetradecanoate (n-C14:0) [extracellular] => tetradecanoate (n-C14:0) [periplasm]

25. Tetradecenoate transport via facilitated irreversible diffusion (extracellular to periplasm)
   tetradecenoate (n-C14:1) [extracellular] => tetradecenoate (n-C14:1) [periplasm]